2702.334 (emmamglass/bacterialvaginosis_interactions): Glycerophospholipid metabolism
Organism: Gardnerella vaginalis
8 reactions and 7 genes.
The model file names no subsystems; reactions are grouped by the subsystem or pathway that their identifiers have in BiGG, VMH, KEGG or MetaCyc, so a group may be only a fragment of its pathway.
The model names genes by KEGG entries, such as tts:Ththe16_1193. These are probably homologs, not this organism's own genes.

- ps_BS + H+ <=> Phosphatidylethanolamine + CO2 in the cytosol. Phsophatidyl-L-serine carboxy-lyase (EC 4.1.1.65), encoded by tts:Ththe16_1193.
- NAD + Glycerol-3-phosphate <=> NADH + H+ + Glycerone-phosphate in the cytosol. 1.1.1.8-RXN (EC 1.1.1.94), encoded by gva:HMPREF0424_1234.
- NADP + Glycerol-3-phosphate <=> NADPH + H+ + Glycerone-phosphate in the cytosol. Glycerol-3-Phosphate Dehydrogenase (Nad(P)+)-(Nadp) (EC 1.1.1.94), encoded by gva:HMPREF0424_1234.
- CTP + 1,2-diacyl-sn-glycerol 3-phosphate <=> PPi + CDP-diacylglycerol in the cytosol. CTP:phosphatidate cytidyltransferase (EC 2.7.7.41), encoded by gva:HMPREF0424_0805.
- CDP-diacylglycerol + Phosphatidylglycerol <=> Cardiolipin + CMP + H+ in the cytosol. Cdp-Diacylglycerol:Phosphatidylglycerol 3-Phosphatidyltransferase (EC 2.7.8.-), encoded by gva:HMPREF0424_0802.
- 2 Phosphatidylglycerol <=> Glycerol + Cardiolipin in the cytosol. cardiolipin synthase (EC 2.7.8.-), encoded by xph:XppCFBP6546_13635.
- Glycerol-3-phosphate + CDP-diacylglycerol <=> Phosphatidylglycerophosphate + CMP + H+ in the cytosol. CDPdiacylglycerol:sn-glycerol-3-phosphate 3-phosphatidyltransferase (EC 2.7.8.5), encoded by gva:HMPREF0424_1023 or gva:HMPREF0424_0840.
- CTP + Glycerol-3-phosphate <=> PPi + CDPglycerol in the cytosol. CTP:sn-glycerol-3-phosphate cytidylyltransferase (EC 2.7.7.39), no gene assigned.

Genes: gva:HMPREF0424_0802, tts:Ththe16_1193, gva:HMPREF0424_1023, gva:HMPREF0424_0840, gva:HMPREF0424_1234, gva:HMPREF0424_0805, xph:XppCFBP6546_13635